One subsystem of Path2Models BMID000000141888, a genome-scale metabolic model of Acidimicrobium ferrooxidans (strain DSM 10331 / JCM 15462 / NBRC 103882 / ICP): 6 reactions and 12 genes.
The model assigns no subsystems; reactions are grouped by the KEGG pathway of their KEGG reaction, so a group may be only a fragment of its pathway. Arrows are two-way because the pipeline did not curate directions.

1. R07899, EC 2.3.1.16
   CoA + OPC4-3-ketoacyl-CoA ⇌ acetyl-CoA(4-) + jasmonoyl-CoA  (intracellular)
   Genes: Afer_0085 or Afer_1370 or MetaCyc_GHMR_87_MONOMER

2. R07895, EC 2.3.1.16
   CoA + OPC6-3-ketoacyl-CoA ⇌ acetyl-CoA(4-) + OPC4-CoA  (intracellular)
   Genes: Afer_0085 or Afer_1370 or MetaCyc_GHMR_87_MONOMER

3. R07891, EC 2.3.1.16
   CoA + OPC8-3-ketoacyl-CoA ⇌ acetyl-CoA(4-) + OPC6-CoA  (intracellular)
   Genes: Afer_0085 or Afer_1370 or MetaCyc_GHMR_87_MONOMER

4. R07893, EC 4.2.1.17, 4.2.1.74
   H2O + OPC6-trans-2-enoyl-CoA ⇌ OPC6-3-hydroxyacyl-CoA  (intracellular)
   Genes: MetaCyc_GHMR_97_MONOMER or MetaCyc_GHMR_298_MONOMER or MetaCyc_GHMR_570_MONOMER or MetaCyc_GHMR_597_MONOMER or MetaCyc_GHMR_1048_MONOMER or MetaCyc_GHMR_1403_MONOMER or MetaCyc_GHMR_1404_MONOMER or MetaCyc_GHMR_1526_MONOMER or MetaCyc_GHMR_1821_MONOMER

5. R07897, EC 4.2.1.17, 4.2.1.74
   H2O + OPC4-trans-2-enoyl-CoA ⇌ OPC4-3-hydroxyacyl-CoA  (intracellular)
   Genes: MetaCyc_GHMR_97_MONOMER or MetaCyc_GHMR_298_MONOMER or MetaCyc_GHMR_570_MONOMER or MetaCyc_GHMR_597_MONOMER or MetaCyc_GHMR_1048_MONOMER or MetaCyc_GHMR_1403_MONOMER or MetaCyc_GHMR_1404_MONOMER or MetaCyc_GHMR_1526_MONOMER or MetaCyc_GHMR_1821_MONOMER

6. R07889, EC 4.2.1.17, 4.2.1.74
   H2O + OPC8-trans-2-enoyl-CoA ⇌ OPC8-3-hydroxyacyl-CoA  (intracellular)
   Genes: MetaCyc_GHMR_97_MONOMER or MetaCyc_GHMR_298_MONOMER or MetaCyc_GHMR_570_MONOMER or MetaCyc_GHMR_597_MONOMER or MetaCyc_GHMR_1048_MONOMER or MetaCyc_GHMR_1403_MONOMER or MetaCyc_GHMR_1404_MONOMER or MetaCyc_GHMR_1526_MONOMER or MetaCyc_GHMR_1821_MONOMER

Genes: Afer_0085, Afer_1370, MetaCyc_GHMR_87_MONOMER, MetaCyc_GHMR_97_MONOMER, MetaCyc_GHMR_298_MONOMER, MetaCyc_GHMR_570_MONOMER, MetaCyc_GHMR_597_MONOMER, MetaCyc_GHMR_1048_MONOMER, MetaCyc_GHMR_1403_MONOMER, MetaCyc_GHMR_1404_MONOMER, MetaCyc_GHMR_1526_MONOMER, MetaCyc_GHMR_1821_MONOMER

Subsystem: alpha-Linolenic acid metabolism